A KEGG organism pathway
Organism: Bifidobacterium breve UCC2003 (Prokaryotes > Bacteria > Actinomycetota > Bifidobacterium)
Genes are placed on KEGG's reference pathway by orthology. The organism may not use every step.

Reaction sequence 1 (genes listed for only part of it):
1. D-Glyceraldehyde 3-phosphate + Pyruvate <=> 1-Deoxy-D-xylulose 5-phosphate. Pyruvate + D-Glyceraldehyde 3-phosphate <=> 1-Deoxy-D-xylulose 5-phosphate + CO2 (R05636, EC 2.2.1.7). Catalysed by 1-deoxy-D-xylulose-5-phosphate synthase: dxs (Bbr_0565).
2. 1-Deoxy-D-xylulose 5-phosphate => 2-C-Methyl-D-erythritol 4-phosphate. 2-C-Methyl-D-erythritol 4-phosphate + NADP+ <=> 1-Deoxy-D-xylulose 5-phosphate + NADPH + H+ (R05688, EC 1.1.1.267). Catalysed by 1-deoxy-D-xylulose-5-phosphate reductoisomerase: ispC (Bbr_0657).
3. 2-C-Methyl-D-erythritol 4-phosphate => 4-(Cytidine 5'-diphospho)-2-C-methyl-D-erythritol. 2-C-Methyl-D-erythritol 4-phosphate + CTP <=> 4-(Cytidine 5'-diphospho)-2-C-methyl-D-erythritol + Diphosphate (R05633, EC 2.7.7.60). Catalysed by 2-C-methyl-D-erythritol 4-phosphate cytidylyltransferase: ispD (Bbr_1703).
4. 4-(Cytidine 5'-diphospho)-2-C-methyl-D-erythritol => 2-Phospho-4-(cytidine 5'-diphospho)-2-C-methyl-D-erythritol. 4-(Cytidine 5'-diphospho)-2-C-methyl-D-erythritol + ATP <=> 2-Phospho-4-(cytidine 5'-diphospho)-2-C-methyl-D-erythritol + ADP (R05634, EC 2.7.1.148). Catalysed by 4-diphosphocytidyl-2-C-methyl-D-erythritol kinase: ispE (Bbr_1912).
5. 2-Phospho-4-(cytidine 5'-diphospho)-2-C-methyl-D-erythritol => 2-C-Methyl-D-erythritol 2,4-cyclodiphosphate. 2-Phospho-4-(cytidine 5'-diphospho)-2-C-methyl-D-erythritol <=> 2-C-Methyl-D-erythritol 2,4-cyclodiphosphate + CMP (R05637, EC 4.6.1.12). Catalysed by 2-C-methyl-D-erythritol 2,4-cyclodiphosphate synthase: ispF (Bbr_0748).
6. 2-C-Methyl-D-erythritol 2,4-cyclodiphosphate => 1-Hydroxy-2-methyl-2-butenyl 4-diphosphate. 2-C-Methyl-D-erythritol 2,4-cyclodiphosphate + 2 Reduced ferredoxin <=> 1-Hydroxy-2-methyl-2-butenyl 4-diphosphate + H2O + 2 Oxidized ferredoxin (R08689, EC 1.17.7.1). Catalysed by (E)-4-hydroxy-3-methylbut-2-enyl-diphosphate synthase: ispG (Bbr_0658). Alternatively: 1-Hydroxy-2-methyl-2-butenyl 4-diphosphate + H2O + Oxidized flavodoxin <=> 2-C-Methyl-D-erythritol 2,4-cyclodiphosphate + Reduced flavodoxin (R10859, EC 1.17.7.3). Catalysed by (E)-4-hydroxy-3-methylbut-2-enyl-diphosphate synthase: ispG.
7. 1-Hydroxy-2-methyl-2-butenyl 4-diphosphate => Isopentenyl diphosphate. 1-Hydroxy-2-methyl-2-butenyl 4-diphosphate + 2 Reduced ferredoxin + 2 H+ <=> Isopentenyl diphosphate + 2 Oxidized ferredoxin + H2O (R05884, EC 1.17.7.4). Catalysed by 4-hydroxy-3-methylbut-2-en-1-yl diphosphate reductase: ispH (Bbr_1235).
8. Isopentenyl diphosphate <=> Dimethylallyl diphosphate. Reaction R01123. No gene is listed for this step.

Reaction sequence 2:
1. Dimethylallyl diphosphate + Isopentenyl diphosphate => Geranyl diphosphate. Dimethylallyl diphosphate + Isopentenyl diphosphate <=> Diphosphate + Geranyl diphosphate (R01658, EC 2.5.1.1). Catalysed by geranylgeranyl diphosphate synthase, type I: idsA (Bbr_1173).
2. Geranyl diphosphate + Isopentenyl diphosphate => trans,trans-Farnesyl diphosphate. Geranyl diphosphate + Isopentenyl diphosphate <=> Diphosphate + trans,trans-Farnesyl diphosphate (R02003, EC 2.5.1.10). Catalysed by geranylgeranyl diphosphate synthase, type I: idsA.
3. trans,trans-Farnesyl diphosphate + Isopentenyl diphosphate => Geranylgeranyl diphosphate. trans,trans-Farnesyl diphosphate + Isopentenyl diphosphate <=> Diphosphate + Geranylgeranyl diphosphate (R02061, EC 2.5.1.29). Catalysed by geranylgeranyl diphosphate synthase, type I: idsA.

Further reactions:
- 1-Hydroxy-2-methyl-2-butenyl 4-diphosphate => Dimethylallyl diphosphate. Dimethylallyl diphosphate + 2 Oxidized ferredoxin + H2O <=> 1-Hydroxy-2-methyl-2-butenyl 4-diphosphate + 2 Reduced ferredoxin + 2 H+ (R08210, EC 1.17.7.4). Catalysed by 4-hydroxy-3-methylbut-2-en-1-yl diphosphate reductase: ispH.
- trans,trans-Farnesyl diphosphate => di-trans,poly-cis-Undecaprenyl diphosphate. trans,trans-Farnesyl diphosphate + 8 Isopentenyl diphosphate <=> di-trans,poly-cis-Undecaprenyl diphosphate + 8 Diphosphate (R06447, EC 2.5.1.31). Catalysed by undecaprenyl diphosphate synthase: uppS (Bbr_0661).

This pathway is Terpenoid backbone biosynthesis - Bifidobacterium breve UCC2003.
KEGG pathway bbru00900
Class: Metabolism > Metabolism of terpenoids and polyketides

Terpenoids, also known as isoprenoids, are a large class of natural products consisting of isoprene (C5) units. There are two biosynthetic pathways, the mevalonate pathway and the non-mevalonate pathway or the MEP/DOXP pathway, for the terpenoid building blocks: isopentenyl diphosphate (IPP) and dimethylallyl diphosphate (DMAPP). The action of prenyltransferases then generates higher-order building blocks: geranyl diphosphate (GPP), farsenyl diphosphate (FPP), and geranylgeranyl diphosphate (GGPP), which are the precursors of monoterpenoids (C10), sesquiterpenoids (C15), and diterpenoids (C20), respectively. Condensation of these building blocks gives rise to the precursors of sterols (C30) and carotenoids (C40). The MEP/DOXP pathway is absent in higher animals and fungi, but in green plants the MEP/DOXP and mevalonate pathways co-exist in separate cellular compartments. The MEP/DOXP pathway, operating in the plastids, is responsible for the formation of essential oil monoterpenes and linalyl acetate, some sesquiterpenes, diterpenes, and carotenoids and phytol. The mevalonate pathway, operating in the cytosol, gives rise to triterpenes, sterols, and most sesquiterpenes.
